One subsystem of Lactobacillus paracasei strain Lpc-37 (Tjmoutinho/Lactobacillus), a genome-scale metabolic model of Lacticaseibacillus paracasei: 7 reactions and 3 genes.
The model file names no subsystems; reactions are grouped by the subsystem or pathway that their identifiers have in BiGG, VMH, KEGG or MetaCyc, so a group may be only a fragment of its pathway.

reaction | equation | compartment | EC | gene rule | PMID
rxn04723 | H2O + NAD + 3-Methylsalicylaldehyde <-> NADH + 2 H+ + 3-Methylsalicylate | cytosol | 1.2.1.- | 1597_._137_._peg_._1922 | -
(2-naphthyl)methanol:NAD+ oxidoreductase | NAD + (2-Naphthyl)methanol <-> NADH + H+ + 2-Naphthaldehyde | cytosol | 1.1.1.1 | 1597_._137_._peg_._1097 or 1597_._137_._peg_._2726 | -
rxn04737 | H2O + NAD + 2-Naphthaldehyde <-> NADH + 2 H+ + 2-Naphthoic acid | cytosol | 1.2.1.- | 1597_._137_._peg_._1922 | -
salicylaldehyde:NAD+ oxidoreductase | H2O + NAD + Salicylaldehyde <-> NADH + 2 H+ + SALC | cytosol | 1.2.1.-, 1.2.1.65 | 1597_._137_._peg_._1922 | -
1-hydroxymethylnaphthalene:NAD+ oxidoreductase | NAD + 1-Naphthalenemethanol <-> NADH + H+ + 1-Naphthaldehyde | cytosol | 1.1.1.1 | 1597_._137_._peg_._1097 or 1597_._137_._peg_._2726 | -
rxn04727 | H2O + NAD + 1-Naphthaldehyde <-> NADH + 2 H+ + 1-Naphthoic acid | cytosol | 1.2.1.- | 1597_._137_._peg_._1922 | -
rxn04744 | H2O + NAD + 4-Hydroxymethylsalicylaldehyde <-> NADH + 2 H+ + 4-Hydroxymethylsalicylate | cytosol | 1.2.1.- | 1597_._137_._peg_._1922 | -

Genes: 1597_._137_._peg_._1922, 1597_._137_._peg_._1097, 1597_._137_._peg_._2726

Subsystem: Naphthalene degradation